Metabolic pathways - Oleiphilus messinensis (part 3 of 9)
KEGG pathway ome01100
Organism: Oleiphilus messinensis (Prokaryotes > Bacteria > other Gammaproteobacteria > Oleiphilus)
The steps and any description are KEGG's general ones. This genome's genes are matched to them by orthology.

## Deoxyribonucleotide biosynthesis, ADP/GDP/CDP/UDP => dATP/dGTP/dCTP/dUTP (module M00053, complete in this genome)
(4) dGDP <=> dGTP. ATP + dGDP <=> ADP + dGTP (R01857, EC 2.7.4.6). Catalysed by nucleoside-diphosphate kinase: OLMES_2483.
(5) New starting compound: CDP <=> dCDP. dCDP + Thioredoxin disulfide + H2O <=> Thioredoxin + CDP (R02024, EC 1.17.4.1). Catalysed by ribonucleoside-diphosphate reductase alpha chain: nrdJa, nrdA; ribonucleoside-diphosphate reductase beta chain: nrdB.
(6) dCDP <=> dCTP. ATP + dCDP <=> ADP + dCTP (R02326, EC 2.7.4.6). Catalysed by nucleoside-diphosphate kinase: OLMES_2483.
(7) New starting compound: UDP <=> dUDP. dUDP + Thioredoxin disulfide + H2O <=> Thioredoxin + UDP (R02018, EC 1.17.4.1). Catalysed by ribonucleoside-diphosphate reductase alpha chain: nrdJa, nrdA; ribonucleoside-diphosphate reductase beta chain: nrdB.
(8) dUDP <=> dUTP. ATP + dUDP <=> ADP + dUTP (R02331, EC 2.7.4.6). Catalysed by nucleoside-diphosphate kinase: OLMES_2483.

## Gluconeogenesis, oxaloacetate => fructose-6P (module M00003, complete in this genome)
(1) Oxaloacetate <=> Phosphoenolpyruvate. ATP + Oxaloacetate <=> ADP + Phosphoenolpyruvate + CO2 (R00341, EC 4.1.1.49). Catalysed by phosphoenolpyruvate carboxykinase (ATP): OLMES_0333.
(2) Phosphoenolpyruvate <=> 2-Phospho-D-glycerate. 2-Phospho-D-glycerate <=> Phosphoenolpyruvate + H2O (R00658, EC 4.2.1.11). Catalysed by enolase 1/2/3: OLMES_3645.
(3) 2-Phospho-D-glycerate <=> 3-Phospho-D-glycerate (R01518, EC 5.4.2.11, 5.4.2.12). Catalysed by 2,3-bisphosphoglycerate-dependent phosphoglycerate mutase: OLMES_4799; 2,3-bisphosphoglycerate-independent phosphoglycerate mutase: OLMES_1619.
(4) 3-Phospho-D-glycerate <=> 3-Phospho-D-glyceroyl phosphate. ATP + 3-Phospho-D-glycerate <=> ADP + 3-Phospho-D-glyceroyl phosphate (R01512, EC 2.7.2.3). Catalysed by phosphoglycerate kinase: OLMES_1719.
(5) 3-Phospho-D-glyceroyl phosphate <=> D-Glyceraldehyde 3-phosphate. D-Glyceraldehyde 3-phosphate + Orthophosphate + NAD+ <=> 3-Phospho-D-glyceroyl phosphate + NADH + H+ (R01061, EC 1.2.1.12). Catalysed by glyceraldehyde 3-phosphate dehydrogenase (phosphorylating): OLMES_0551, OLMES_2604.
(6) D-Glyceraldehyde 3-phosphate <=> Glycerone phosphate (R01015, EC 5.3.1.1). Catalysed by triosephosphate isomerase (TIM): OLMES_1495.
(7) Glycerone phosphate + D-Glyceraldehyde 3-phosphate <=> D-Fructose 1,6-bisphosphate. D-Fructose 1,6-bisphosphate <=> Glycerone phosphate + D-Glyceraldehyde 3-phosphate (R01068, EC 4.1.2.13). Catalysed by fructose-bisphosphate aldolase, class II: OLMES_1720.
(8) D-Fructose 1,6-bisphosphate <=> D-Fructose 6-phosphate. D-Fructose 1,6-bisphosphate + H2O <=> D-Fructose 6-phosphate + Orthophosphate (R00762, EC 3.1.3.11). Catalysed by fructose-1,6-bisphosphatase I: OLMES_4226.

## Siroheme biosynthesis, glutamyl-tRNA => siroheme (module M00846, complete in this genome)
(1) L-Glutamyl-tRNA(Glu) <=> (S)-4-Amino-5-oxopentanoate. Reaction R04109 (OLMES_1186), as in step 2 of module M00121.
(2) (S)-4-Amino-5-oxopentanoate <=> 5-Aminolevulinate. Reaction R02272 (OLMES_4742), as in step 3 of module M00121.
(3) 5-Aminolevulinate <=> Porphobilinogen. Reaction R00036 (OLMES_4583), as in step 4 of module M00121.
(4) Porphobilinogen <=> Hydroxymethylbilane. Reaction R00084 (OLMES_0372), as in step 5 of module M00121.
(5) Hydroxymethylbilane <=> Uroporphyrinogen III. Reaction R03165 (OLMES_0371), as in step 6 of module M00121.
(6) Uroporphyrinogen III <=> Precorrin 2. 2 S-Adenosyl-L-methionine + Uroporphyrinogen III <=> 2 S-Adenosyl-L-homocysteine + Precorrin 2 (R03194, EC 2.1.1.107). Catalysed by uroporphyrin-III C-methyltransferase / precorrin-2 dehydrogenase / sirohydrochlorin ferrochelatase: OLMES_3261; uroporphyrin-III C-methyltransferase: hemX (OLMES_0370).
(7) Precorrin 2 <=> Sirohydrochlorin. Precorrin 2 + NAD+ <=> Sirohydrochlorin + NADH + H+ (R03947, EC 1.3.1.76). Catalysed by uroporphyrin-III C-methyltransferase / precorrin-2 dehydrogenase / sirohydrochlorin ferrochelatase: OLMES_3261.
(8) Sirohydrochlorin <=> Siroheme. Siroheme + 2 H+ <=> Fe2+ + Sirohydrochlorin (R02864, EC 4.99.1.4). Catalysed by uroporphyrin-III C-methyltransferase / precorrin-2 dehydrogenase / sirohydrochlorin ferrochelatase: OLMES_3261.

## Shikimate pathway, phosphoenolpyruvate + erythrose-4P => chorismate (module M00022, complete in this genome)
(1) Phosphoenolpyruvate + D-Erythrose 4-phosphate <=> 2-Dehydro-3-deoxy-D-arabino-heptonate 7-phosphate. Phosphoenolpyruvate + D-Erythrose 4-phosphate + H2O <=> 2-Dehydro-3-deoxy-D-arabino-heptonate 7-phosphate + Orthophosphate (R01826, EC 2.5.1.54). Catalysed by 3-deoxy-7-phosphoheptulonate synthase: OLMES_3260, OLMES_4509; 3-deoxy-7-phosphoheptulonate synthase: OLMES_2616.
(2) 2-Dehydro-3-deoxy-D-arabino-heptonate 7-phosphate <=> 3-Dehydroquinate. 2-Dehydro-3-deoxy-D-arabino-heptonate 7-phosphate <=> 3-Dehydroquinate + Orthophosphate (R03083, EC 4.2.3.4). Catalysed by 3-dehydroquinate synthase: OLMES_0791.
(3) 3-Dehydroquinate <=> 3-Dehydroshikimate. 3-Dehydroquinate <=> 3-Dehydroshikimate + H2O (R03084, EC 4.2.1.10). Catalysed by 3-dehydroquinate dehydratase II: OLMES_0978.
(4) 3-Dehydroshikimate <=> Shikimate. Shikimate + NADP+ <=> 3-Dehydroshikimate + NADPH + H+ (R02413, EC 1.1.1.25). Catalysed by shikimate dehydrogenase: OLMES_0040.
(5) Shikimate <=> Shikimate 3-phosphate. ATP + Shikimate <=> ADP + Shikimate 3-phosphate (R02412, EC 2.7.1.71). Catalysed by shikimate kinase: OLMES_0790.
(6) Shikimate 3-phosphate <=> 5-O-(1-Carboxyvinyl)-3-phosphoshikimate. Phosphoenolpyruvate + Shikimate 3-phosphate <=> Orthophosphate + 5-O-(1-Carboxyvinyl)-3-phosphoshikimate (R03460, EC 2.5.1.19). Catalysed by cyclohexadieny/prephenate dehydrogenase / 3-phosphoshikimate 1-carboxyvinyltransferase: OLMES_3472.
(7) 5-O-(1-Carboxyvinyl)-3-phosphoshikimate <=> Chorismate. 5-O-(1-Carboxyvinyl)-3-phosphoshikimate <=> Chorismate + Orthophosphate (R01714, EC 4.2.3.5). Catalysed by chorismate synthase: OLMES_3285.

## Pyridoxal phosphate biosynthesis, erythrose-4P => pyridoxal-P (module M00124, complete in this genome)
(1) D-Erythrose 4-phosphate <=> 4-Phospho-D-erythronate. D-Erythrose 4-phosphate + NAD+ + H2O <=> 4-Phospho-D-erythronate + NADH + H+ (R01825, EC 1.2.1.72). Catalysed by D-erythrose 4-phosphate dehydrogenase: OLMES_1718.
(2) 4-Phospho-D-erythronate <=> 2-Oxo-3-hydroxy-4-phosphobutanoate. 4-Phospho-D-erythronate + NAD+ <=> 2-Oxo-3-hydroxy-4-phosphobutanoate + NADH + H+ (R04210, EC 1.1.1.290). Catalysed by erythronate-4-phosphate dehydrogenase: OLMES_2273.
(3) 2-Oxo-3-hydroxy-4-phosphobutanoate <=> O-Phospho-4-hydroxy-L-threonine. O-Phospho-4-hydroxy-L-threonine + 2-Oxoglutarate <=> 2-Oxo-3-hydroxy-4-phosphobutanoate + L-Glutamate (R05085, EC 2.6.1.52). Catalysed by phosphoserine aminotransferase: OLMES_0435.
(4) O-Phospho-4-hydroxy-L-threonine <=> 2-Amino-3-oxo-4-phosphonooxybutyrate. O-Phospho-4-hydroxy-L-threonine + NAD+ <=> 2-Amino-3-oxo-4-phosphonooxybutyrate + NADH + H+ (R05681, EC 1.1.1.262). Catalysed by 4-hydroxythreonine-4-phosphate dehydrogenase: OLMES_4523.
(5) 2-Amino-3-oxo-4-phosphonooxybutyrate <=> 3-Amino-2-oxopropyl phosphate. 2-Amino-3-oxo-4-phosphonooxybutyrate <=> 3-Amino-2-oxopropyl phosphate + CO2 (R07406, EC 1.1.1.262). Catalysed by 4-hydroxythreonine-4-phosphate dehydrogenase: OLMES_4523.
(6) 3-Amino-2-oxopropyl phosphate <=> Pyridoxine phosphate. 3-Amino-2-oxopropyl phosphate + 1-Deoxy-D-xylulose 5-phosphate <=> Pyridoxine phosphate + Orthophosphate + 2 H2O (R05838, EC 2.6.99.2). Catalysed by pyridoxine 5-phosphate synthase: OLMES_1249.
(7) Pyridoxine phosphate <=> Pyridoxal phosphate. Pyridoxine phosphate + Oxygen <=> Hydrogen peroxide + Pyridoxal phosphate (R00278, EC 1.4.3.5). Catalysed by pyridoxamine 5'-phosphate oxidase: OLMES_4175.

## UDP-MurNAc biosynthesis, Fru-6P => UDP-MurNAc (module M00995, complete in this genome)
(1) D-Fructose 6-phosphate <=> D-Glucosamine 6-phosphate. L-Glutamine + D-Fructose 6-phosphate <=> L-Glutamate + D-Glucosamine 6-phosphate (R00768, EC 2.6.1.16). Catalysed by glutamine---fructose-6-phosphate transaminase (isomerizing): OLMES_5614.
(2) D-Glucosamine 6-phosphate <=> alpha-D-Glucosamine 1-phosphate. alpha-D-Glucosamine 1-phosphate <=> D-Glucosamine 6-phosphate (R02060, EC 5.4.2.10). Catalysed by phosphoglucosamine mutase: OLMES_1494.
(3) alpha-D-Glucosamine 1-phosphate <=> N-Acetyl-alpha-D-glucosamine 1-phosphate. Acetyl-CoA + alpha-D-Glucosamine 1-phosphate <=> CoA + N-Acetyl-alpha-D-glucosamine 1-phosphate (R05332, EC 2.3.1.157). Catalysed by bifunctional UDP-N-acetylglucosamine pyrophosphorylase / glucosamine-1-phosphate N-acetyltransferase: OLMES_5615.
(4) N-Acetyl-alpha-D-glucosamine 1-phosphate <=> UDP-N-acetyl-alpha-D-glucosamine. UTP + N-Acetyl-alpha-D-glucosamine 1-phosphate <=> Diphosphate + UDP-N-acetyl-alpha-D-glucosamine (R00416, EC 2.7.7.23). Catalysed by bifunctional UDP-N-acetylglucosamine pyrophosphorylase / glucosamine-1-phosphate N-acetyltransferase: OLMES_5615.
(5) UDP-N-acetyl-alpha-D-glucosamine <=> UDP-N-acetyl-3-(1-carboxyvinyl)-D-glucosamine. Phosphoenolpyruvate + UDP-N-acetyl-alpha-D-glucosamine <=> UDP-N-acetyl-3-(1-carboxyvinyl)-D-glucosamine + Orthophosphate (R00660, EC 2.5.1.7). Catalysed by UDP-N-acetylglucosamine 1-carboxyvinyltransferase: OLMES_1904.
(6) UDP-N-acetyl-3-(1-carboxyvinyl)-D-glucosamine <=> UDP-N-acetylmuramate. UDP-N-acetylmuramate + NAD+ <=> UDP-N-acetyl-3-(1-carboxyvinyl)-D-glucosamine + NADH + H+ (R03191, EC 1.3.1.98). Catalysed by UDP-N-acetylmuramate dehydrogenase: OLMES_2081. Alternatively: UDP-N-acetylmuramate + NADP+ <=> UDP-N-acetyl-3-(1-carboxyvinyl)-D-glucosamine + NADPH + H+ (R03192, EC 1.3.1.98). Catalysed by UDP-N-acetylmuramate dehydrogenase: OLMES_2081.

## Tryptophan biosynthesis, chorismate => tryptophan (module M00023, complete in this genome)
(1) Chorismate <=> Anthranilate. Chorismate + Ammonia <=> Anthranilate + Pyruvate + H2O (R00985, EC 4.1.3.27). Catalysed by anthranilate synthase component I: OLMES_4532; anthranilate synthase component II: OLMES_4533. Alternatively: Chorismate + L-Glutamine <=> Anthranilate + Pyruvate + L-Glutamate (R00986, EC 4.1.3.27). Catalysed by anthranilate synthase component I: OLMES_4532; anthranilate synthase component II: OLMES_4533.
(2) Anthranilate <=> N-(5-Phospho-D-ribosyl)anthranilate. N-(5-Phospho-D-ribosyl)anthranilate + Diphosphate <=> Anthranilate + 5-Phospho-alpha-D-ribose 1-diphosphate (R01073, EC 2.4.2.18). Catalysed by anthranilate phosphoribosyltransferase: OLMES_4534.
(3) N-(5-Phospho-D-ribosyl)anthranilate <=> 1-(2-Carboxyphenylamino)-1-deoxy-D-ribulose 5-phosphate (R03509, EC 5.3.1.24). Catalysed by phosphoribosylanthranilate isomerase: OLMES_3274.
(4) 1-(2-Carboxyphenylamino)-1-deoxy-D-ribulose 5-phosphate <=> Indoleglycerol phosphate. 1-(2-Carboxyphenylamino)-1-deoxy-D-ribulose 5-phosphate <=> Indoleglycerol phosphate + CO2 + H2O (R03508, EC 4.1.1.48). Catalysed by indole-3-glycerol phosphate synthase: OLMES_4535.
(5) Indoleglycerol phosphate <=> L-Tryptophan. L-Serine + Indoleglycerol phosphate <=> L-Tryptophan + D-Glyceraldehyde 3-phosphate + H2O (R02722, EC 4.2.1.20). Catalysed by tryptophan synthase alpha chain: OLMES_3272, OLMES_3810; tryptophan synthase beta chain: OLMES_3273, OLMES_3809.

## Ornithine biosynthesis, glutamate => ornithine (module M00028, complete in this genome)
(1) L-Glutamate <=> N-Acetyl-L-glutamate. Acetyl-CoA + L-Glutamate <=> CoA + N-Acetyl-L-glutamate (R00259, EC 2.3.1.1). Catalysed by glutamate N-acetyltransferase / amino-acid N-acetyltransferase: OLMES_4687; amino-acid N-acetyltransferase: OLMES_4561; N-acetylglutamate synthase: OLMES_3980.
(2) N-Acetyl-L-glutamate <=> N-Acetyl-L-glutamate 5-phosphate. ATP + N-Acetyl-L-glutamate <=> ADP + N-Acetyl-L-glutamate 5-phosphate (R02649, EC 2.7.2.8). Catalysed by acetylglutamate kinase: OLMES_4565.
(3) N-Acetyl-L-glutamate 5-phosphate <=> N-Acetyl-L-glutamate 5-semialdehyde. N-Acetyl-L-glutamate 5-semialdehyde + Orthophosphate + NADP+ <=> N-Acetyl-L-glutamate 5-phosphate + NADPH + H+ (R03443, EC 1.2.1.38). Catalysed by N-acetyl-gamma-glutamyl-phosphate reductase: OLMES_4737.
(4) N-Acetyl-L-glutamate 5-semialdehyde <=> N-Acetylornithine. N-Acetylornithine + 2-Oxoglutarate <=> N-Acetyl-L-glutamate 5-semialdehyde + L-Glutamate (R02283, EC 2.6.1.11). Catalysed by acetylornithine/N-succinyldiaminopimelate aminotransferase: OLMES_1211.
(5) N-Acetylornithine <=> L-Ornithine. N-Acetylornithine + H2O <=> Acetate + L-Ornithine (R00669, EC 3.5.1.16). Catalysed by acetylornithine deacetylase: OLMES_4562. Alternatively: N-Acetylornithine + L-Glutamate <=> L-Ornithine + N-Acetyl-L-glutamate (R02282, EC 2.3.1.35). Catalysed by glutamate N-acetyltransferase / amino-acid N-acetyltransferase: OLMES_4687.

## Glyoxylate cycle (module M00012, complete in this genome)
(1) Acetyl-CoA + Oxaloacetate <=> Citrate. Reaction R00351 (OLMES_3439, OLMES_5291), as in step 1 of module M00009.
(2) Citrate <=> cis-Aconitate. Reaction R01325 (OLMES_2230), as in step 2 of module M00009.
(3) cis-Aconitate <=> Isocitrate. Reaction R01900 (OLMES_2230), as in step 2 of module M00009.
(4) Isocitrate <=> Glyoxylate. Isocitrate <=> Succinate + Glyoxylate (R00479, EC 4.1.3.1). Catalysed by isocitrate/methylisocitrate lyase: OLMES_5156.
(5) Acetyl-CoA + Glyoxylate <=> (S)-Malate. (S)-Malate + CoA <=> Acetyl-CoA + H2O + Glyoxylate (R00472, EC 2.3.3.9). Catalysed by malate synthase: OLMES_3792.
(6) (S)-Malate <=> Oxaloacetate. Reaction R00342 (OLMES_0200), as in step 10 of module M00009.

## Threonine biosynthesis, aspartate => homoserine => threonine (module M00018, complete in this genome)
(1) L-Aspartate <=> 4-Phospho-L-aspartate. Reaction R00480 (OLMES_1458, OLMES_3579), as in step 1 of module M00016.
(2) 4-Phospho-L-aspartate <=> L-Aspartate 4-semialdehyde. Reaction R02291 (OLMES_3277), as in step 2 of module M00016.
(3) L-Aspartate 4-semialdehyde <=> L-Homoserine. L-Homoserine + NAD+ <=> L-Aspartate 4-semialdehyde + NADH + H+ (R01773, EC 1.1.1.3). Catalysed by homoserine dehydrogenase: OLMES_1225. Alternatively: L-Homoserine + NADP+ <=> L-Aspartate 4-semialdehyde + NADPH + H+ (R01775, EC 1.1.1.3). Catalysed by homoserine dehydrogenase: OLMES_1225.
(4) L-Homoserine <=> O-Phospho-L-homoserine. ATP + L-Homoserine <=> ADP + O-Phospho-L-homoserine (R01771, EC 2.7.1.39). Catalysed by phosphoserine / homoserine phosphotransferase: OLMES_3317; homoserine kinase type II: OLMES_0965.
(5) O-Phospho-L-homoserine <=> L-Threonine. O-Phospho-L-homoserine + H2O <=> L-Threonine + Orthophosphate (R01466, EC 4.2.3.1). Catalysed by threonine synthase: OLMES_1226.

## Pyrimidine deoxyribonucleotide biosynthesis, UDP => dTTP (module M00938, complete in this genome)
(1) UDP <=> dUDP. Reaction R02018 (nrdJa, nrdA, nrdB), as in step 7 of module M00053.
(2) dUDP <=> dUTP. Reaction R02331 (OLMES_2483), as in step 8 of module M00053.
(3) dUTP <=> dUMP. dUTP + H2O <=> dUMP + Diphosphate (R02100, EC 3.6.1.23). Catalysed by dUTP diphosphatase: OLMES_4567.
(4) dUMP <=> dTMP. dUMP + 5,10-Methylenetetrahydrofolate <=> Dihydrofolate + dTMP (R02101, EC 2.1.1.45). Catalysed by thymidylate synthase: OLMES_4671.
(5) dTMP <=> dTDP. ATP + dTMP <=> ADP + dTDP (R02094, EC 2.7.4.9). Catalysed by dTMP kinase: OLMES_2229.
(6) dTDP <=> dTTP. ATP + dTDP <=> ADP + dTTP (R02093, EC 2.7.4.6). Catalysed by nucleoside-diphosphate kinase: OLMES_2483.

## Adenine ribonucleotide degradation, AMP => Urate (module M00958, complete in this genome)
(1) AMP <=> IMP. Reaction R00181. No gene is listed for this step.
(2) IMP <=> Inosine. IMP + H2O <=> Inosine + Orthophosphate (R01126, EC 3.1.3.5, 3.1.3.-). Catalysed by 5'-nucleotidase: OLMES_4016; 5'/3'-nucleotidase: OLMES_3640; 5'-nucleotidase / UDP-sugar diphosphatase: OLMES_4929; GMP/IMP 5'-nucleotidase: OLMES_0336.
(3) From the substrate of step 1: AMP <=> Adenosine. AMP + H2O <=> Adenosine + Orthophosphate (R00183, EC 3.1.3.5). Catalysed by 5'-nucleotidase: OLMES_4016; 5'/3'-nucleotidase: OLMES_3640; 5'-nucleotidase / UDP-sugar diphosphatase: OLMES_4929.
(4) Adenosine <=> Inosine. Adenosine + H2O <=> Inosine + Ammonia (R01560, EC 3.5.4.4). Catalysed by purine-nucleoside/S-methyl-5'-thioadenosine phosphorylase / adenosine deaminase: OLMES_0839.
(5) Inosine <=> Hypoxanthine. Inosine + Orthophosphate <=> Hypoxanthine + alpha-D-Ribose 1-phosphate (R01863, EC 2.4.2.1). Catalysed by purine-nucleoside/S-methyl-5'-thioadenosine phosphorylase / adenosine deaminase: OLMES_0839; purine/pyrimidine-nucleoside phosphorylase: OLMES_0603.
(6) Hypoxanthine <=> Xanthine. Hypoxanthine + NAD+ + H2O <=> Xanthine + NADH + H+ (R01768, EC 1.17.1.4). Catalysed by xanthine dehydrogenase small subunit: OLMES_3708; xanthine dehydrogenase large subunit: OLMES_3709.
(7) Xanthine <=> Urate. Xanthine + NAD+ + H2O <=> Urate + NADH + H+ (R02103, EC 1.17.1.4). Catalysed by xanthine dehydrogenase small subunit: OLMES_3708; xanthine dehydrogenase large subunit: OLMES_3709.

## Guanine ribonucleotide biosynthesis, IMP => GDP,GTP (module M00050, complete in this genome)
(1) IMP <=> Xanthosine 5'-phosphate. IMP + NAD+ + H2O <=> Xanthosine 5'-phosphate + NADH + H+ (R01130, EC 1.1.1.205). Catalysed by IMP dehydrogenase: OLMES_2542.
(2) Xanthosine 5'-phosphate <=> GMP. ATP + Xanthosine 5'-phosphate + Ammonia <=> AMP + Diphosphate + GMP (R01230, EC 6.3.5.2). Catalysed by GMP synthase (glutamine-hydrolysing): OLMES_2543, OLMES_4806. Alternatively: ATP + Xanthosine 5'-phosphate + L-Glutamine + H2O <=> AMP + Diphosphate + GMP + L-Glutamate (R01231, EC 6.3.5.2). Catalysed by GMP synthase (glutamine-hydrolysing): OLMES_2543, OLMES_4806.
(3) GMP <=> GDP. ATP + GMP <=> ADP + GDP (R00332, EC 2.7.4.8). Catalysed by guanylate kinase: OLMES_1361.
(4) GDP <=> GTP. ATP + GDP <=> ADP + GTP (R00330, EC 2.7.4.6). Catalysed by nucleoside-diphosphate kinase: OLMES_2483.

## Pyrimidine ribonucleotide biosynthesis, UMP => UDP/UTP,CDP/CTP (module M00052, complete in this genome)
(1) UMP <=> UDP. ATP + UMP <=> ADP + UDP (R00158, EC 2.7.4.22). Catalysed by uridylate kinase: OLMES_1972.
(2) UDP <=> UTP. ATP + UDP <=> ADP + UTP (R00156, EC 2.7.4.6). Catalysed by nucleoside-diphosphate kinase: OLMES_2483.
(3) UTP <=> CTP. ATP + UTP + Ammonia <=> ADP + Orthophosphate + CTP (R00571, EC 6.3.4.2). Catalysed by CTP synthase: OLMES_3647. Alternatively: ATP + UTP + L-Glutamine + H2O <=> ADP + Orthophosphate + CTP + L-Glutamate (R00573, EC 6.3.4.2). Catalysed by CTP synthase: OLMES_3647.
(4) CTP <=> CDP. ATP + CDP <=> ADP + CTP (R00570, EC 2.7.4.6). Catalysed by nucleoside-diphosphate kinase: OLMES_2483.

## Ectoine biosynthesis, aspartate => ectoine (module M00033, complete in this genome)
(1) L-Aspartate <=> 4-Phospho-L-aspartate. Reaction R00480 (OLMES_1458, OLMES_3579), as in step 1 of module M00016.
(2) 4-Phospho-L-aspartate <=> L-Aspartate 4-semialdehyde. Reaction R02291 (OLMES_3277), as in step 2 of module M00016.
(3) L-Aspartate 4-semialdehyde <=> L-2,4-Diaminobutanoate. L-Glutamate + L-Aspartate 4-semialdehyde <=> 2-Oxoglutarate + L-2,4-Diaminobutanoate (R06977, EC 2.6.1.76). Catalysed by diaminobutyrate-2-oxoglutarate transaminase: OLMES_1456.
(4) L-2,4-Diaminobutanoate <=> N(gamma)-Acetyldiaminobutyrate. L-2,4-Diaminobutanoate + Acetyl-CoA <=> N(gamma)-Acetyldiaminobutyrate + CoA (R06978, EC 2.3.1.178). Catalysed by L-2,4-diaminobutyric acid acetyltransferase: OLMES_1455.
(5) N(gamma)-Acetyldiaminobutyrate <=> Ectoine. N(gamma)-Acetyldiaminobutyrate <=> H2O + Ectoine (R06979, EC 4.2.1.108). Catalysed by L-ectoine synthase: OLMES_1457.

## Glucuronate degradation, glucuronate => pyruvate + glyceraldehyde-3P (module M00061, complete in this genome)
(1) D-Glucuronate <=> D-Fructuronate (R01482, EC 5.3.1.12). Catalysed by glucuronate isomerase: OLMES_5482.
(2) D-Fructuronate <=> D-Mannonate. D-Mannonate + NAD+ <=> D-Fructuronate + NADH + H+ (R02454, EC 1.1.1.57). Catalysed by fructuronate reductase: OLMES_5481.
(3) D-Mannonate <=> 2-Dehydro-3-deoxy-D-gluconate. D-Mannonate <=> 2-Dehydro-3-deoxy-D-gluconate + H2O (R05606, EC 4.2.1.8). Catalysed by mannonate dehydratase: OLMES_5479.
(4) 2-Dehydro-3-deoxy-D-gluconate <=> 2-Dehydro-3-deoxy-6-phospho-D-gluconate. ATP + 2-Dehydro-3-deoxy-D-gluconate <=> ADP + 2-Dehydro-3-deoxy-6-phospho-D-gluconate (R01541, EC 2.7.1.45). Catalysed by 2-dehydro-3-deoxygluconokinase: OLMES_5483.
(5) 2-Dehydro-3-deoxy-6-phospho-D-gluconate <=> Pyruvate + D-Glyceraldehyde 3-phosphate. 2-Dehydro-3-deoxy-6-phospho-D-gluconate <=> D-Glyceraldehyde 3-phosphate + Pyruvate (R05605, EC 4.1.2.14). Catalysed by 2-dehydro-3-deoxyphosphogluconate aldolase / (4S)-4-hydroxy-2-oxoglutarate aldolase: OLMES_5127.

## NAD biosynthesis, aspartate => quinolinate => NAD (module M00115, complete in this genome)
(1) L-Aspartate <=> Iminoaspartate. L-Aspartate + Oxygen <=> Iminoaspartate + Hydrogen peroxide (R00481, EC 1.4.3.16). Catalysed by L-aspartate oxidase: OLMES_1236.
(2) Iminoaspartate <=> Quinolinate. Quinolinate + 2 H2O + Orthophosphate <=> Iminoaspartate + Glycerone phosphate (R04292, EC 2.5.1.72). Catalysed by quinolinate synthase: OLMES_2564.
(3) Quinolinate <=> Nicotinate D-ribonucleotide. Nicotinate D-ribonucleotide + Diphosphate + CO2 <=> Quinolinate + 5-Phospho-alpha-D-ribose 1-diphosphate (R03348, EC 2.4.2.19). Catalysed by nicotinate-nucleotide pyrophosphorylase (carboxylating): OLMES_3609.
(4) Nicotinate D-ribonucleotide <=> Deamino-NAD+. ATP + Nicotinate D-ribonucleotide <=> Diphosphate + Deamino-NAD+ (R03005, EC 2.7.7.1, 2.7.7.18). Catalysed by nicotinate-nucleotide adenylyltransferase: OLMES_4141; bifunctional NMN adenylyltransferase/nudix hydrolase: OLMES_3830.
(5) Deamino-NAD+ <=> NAD+. ATP + Deamino-NAD+ + L-Glutamine + H2O <=> AMP + Diphosphate + NAD+ + L-Glutamate (R00257, EC 6.3.5.1). Catalysed by NAD+ synthase (glutamine-hydrolysing): OLMES_2799.

## Pentose phosphate pathway, non-oxidative phase, fructose-6P => ribose-5P (module M00007, complete in this genome)
(1) D-Fructose 6-phosphate + D-Glyceraldehyde 3-phosphate <=> D-Erythrose 4-phosphate + D-Xylulose 5-phosphate (R01067, EC 2.2.1.1). Catalysed by transketolase: OLMES_1717, OLMES_5573, OLMES_5574.
(2) D-Erythrose 4-phosphate + D-Fructose 6-phosphate <=> Sedoheptulose 7-phosphate + D-Glyceraldehyde 3-phosphate. Sedoheptulose 7-phosphate + D-Glyceraldehyde 3-phosphate <=> D-Erythrose 4-phosphate + D-Fructose 6-phosphate (R08575, EC 2.2.1.2). Catalysed by transaldolase: OLMES_2617.
(3) Sedoheptulose 7-phosphate + D-Glyceraldehyde 3-phosphate <=> D-Ribose 5-phosphate + D-Xylulose 5-phosphate (R01641, EC 2.2.1.1). Catalysed by transketolase: OLMES_1717, OLMES_5573, OLMES_5574.
(4) D-Xylulose 5-phosphate <=> D-Ribulose 5-phosphate. D-Ribulose 5-phosphate <=> D-Xylulose 5-phosphate (R01529, EC 5.1.3.1). Catalysed by ribulose-phosphate 3-epimerase: OLMES_4530.
(5) D-Ribulose 5-phosphate <=> D-Ribose 5-phosphate. D-Ribose 5-phosphate <=> D-Ribulose 5-phosphate (R01056, EC 5.3.1.6). Catalysed by ribose 5-phosphate isomerase A: OLMES_0985.

## Biotin biosynthesis, pimeloyl-ACP/CoA => biotin (module M00123, complete in this genome)
(1) Pimeloyl-[acyl-carrier protein] <=> 8-Amino-7-oxononanoate. Pimeloyl-[acyl-carrier protein] + L-Alanine <=> 8-Amino-7-oxononanoate + Acyl-carrier protein + CO2 (R10124, EC 2.3.1.47). Catalysed by 8-amino-7-oxononanoate synthase: OLMES_1849.
(2) New starting compound: Pimeloyl-CoA <=> 8-Amino-7-oxononanoate. Pimeloyl-CoA + L-Alanine <=> 8-Amino-7-oxononanoate + CoA + CO2 (R03210, EC 2.3.1.47). Catalysed by 8-amino-7-oxononanoate synthase: OLMES_1849.
(3) 8-Amino-7-oxononanoate <=> 7,8-Diaminononanoate. S-Adenosyl-L-methionine + 8-Amino-7-oxononanoate <=> S-Adenosyl-4-methylthio-2-oxobutanoate + 7,8-Diaminononanoate (R03231, EC 2.6.1.62). Catalysed by adenosylmethionine---8-amino-7-oxononanoate aminotransferase: OLMES_1709.
(4) 7,8-Diaminononanoate <=> Dethiobiotin. ATP + 7,8-Diaminononanoate + CO2 <=> ADP + Orthophosphate + Dethiobiotin (R03182, EC 6.3.3.3). Catalysed by dethiobiotin synthetase: OLMES_1852.
(5) Dethiobiotin <=> Biotin. Dethiobiotin + Sulfur donor + 2 S-Adenosyl-L-methionine + 2 e- + 2 H+ <=> Biotin + 2 L-Methionine + 2 5'-Deoxyadenosine (R01078, EC 2.8.1.6). Catalysed by biotin synthase: OLMES_1848.

## Arginine succinyltransferase pathway, arginine => glutamate (module M00879, complete in this genome)
(1) L-Arginine <=> N2-Succinyl-L-arginine. Succinyl-CoA + L-Arginine <=> CoA + N2-Succinyl-L-arginine (R00832, EC 2.3.1.109). Catalysed by arginine N-succinyltransferase: OLMES_1515, OLMES_1516.
(2) N2-Succinyl-L-arginine <=> N2-Succinyl-L-ornithine. N2-Succinyl-L-arginine + 2 H2O <=> N2-Succinyl-L-ornithine + CO2 + 2 Ammonia (R04189, EC 3.5.3.23). Catalysed by succinylarginine dihydrolase: OLMES_1518.
(3) N2-Succinyl-L-ornithine <=> N-Succinyl-L-glutamate 5-semialdehyde. N2-Succinyl-L-ornithine + 2-Oxoglutarate <=> N-Succinyl-L-glutamate 5-semialdehyde + L-Glutamate (R04217, EC 2.6.1.81). Catalysed by succinylornithine aminotransferase: OLMES_1514.
(4) N-Succinyl-L-glutamate 5-semialdehyde <=> N-Succinyl-L-glutamate. N-Succinyl-L-glutamate 5-semialdehyde + NAD+ + H2O <=> N-Succinyl-L-glutamate + NADH + H+ (R05049, EC 1.2.1.71). Catalysed by succinylglutamic semialdehyde dehydrogenase: OLMES_1517.
(5) N-Succinyl-L-glutamate <=> L-Glutamate. N-Succinyl-L-glutamate + H2O <=> L-Glutamate + Succinate (R00411, EC 3.5.1.96). Catalysed by succinylglutamate desuccinylase: OLMES_1564.

## Molybdenum cofactor biosynthesis, GTP => molybdenum cofactor (module M00880, complete in this genome)
(1) GTP <=> (8S)-3',8-Cyclo-7,8-dihydroguanosine 5'-triphosphate. GTP + S-Adenosyl-L-methionine + Reduced acceptor <=> (8S)-3',8-Cyclo-7,8-dihydroguanosine 5'-triphosphate + 5'-Deoxyadenosine + L-Methionine + Acceptor (R09394, EC 4.1.99.22). Catalysed by GTP 3',8-cyclase: moaA (OLMES_4684).
(2) (8S)-3',8-Cyclo-7,8-dihydroguanosine 5'-triphosphate <=> Precursor Z. (8S)-3',8-Cyclo-7,8-dihydroguanosine 5'-triphosphate + H2O <=> Precursor Z + Diphosphate (R11372, EC 4.6.1.17). Catalysed by cyclic pyranopterin monophosphate synthase: moaC (OLMES_4685).
(3) Precursor Z <=> Molybdopterin. Precursor Z + 2 Thiocarboxy-[sulfur-carrier protein] <=> Molybdopterin + 2 Sulfur-carrier protein (R09395, EC 2.8.1.12). Catalysed by molybdopterin synthase catalytic subunit: moaE (OLMES_0362).
(4) Molybdopterin <=> Adenylated molybdopterin. ATP + Molybdopterin <=> Diphosphate + Adenylated molybdopterin (R09726, EC 2.7.7.75). Catalysed by molybdopterin adenylyltransferase: moaB (OLMES_0365).
(5) Adenylated molybdopterin <=> Molybdoenzyme molybdenum cofactor. Adenylated molybdopterin + Molybdate <=> Molybdoenzyme molybdenum cofactor + AMP + H2O (R09735, EC 2.10.1.1). Catalysed by molybdopterin molybdotransferase: moeA (OLMES_0364).

## UDP-ManNAc3NAcA biosynthesis, UDP-GlcNAc => UDP-ManNAc3NAcA (module M01035, complete in this genome)
(1) UDP-N-acetyl-alpha-D-glucosamine <=> UDP-N-acetyl-2-amino-2-deoxy-D-glucuronate. UDP-N-acetyl-alpha-D-glucosamine + 2 NAD+ + H2O <=> UDP-N-acetyl-2-amino-2-deoxy-D-glucuronate + 2 NADH + 2 H+ (R00421, EC 1.1.1.136). Catalysed by UDP-N-acetyl-D-glucosamine/UDP-N-acetyl-D-galactosamine dehydrogenase: OLMES_2082.
(2) UDP-N-acetyl-2-amino-2-deoxy-D-glucuronate <=> UDP-2-acetamido-2-deoxy-alpha-D-ribo-hex-3-uluronate. UDP-N-acetyl-2-amino-2-deoxy-D-glucuronate + NAD+ <=> UDP-2-acetamido-2-deoxy-alpha-D-ribo-hex-3-uluronate + NADH + H+ (R10140, EC 1.1.1.335). Catalysed by UDP-N-acetyl-2-amino-2-deoxyglucuronate dehydrogenase: OLMES_5515.
(3) UDP-2-acetamido-2-deoxy-alpha-D-ribo-hex-3-uluronate <=> UDP-2-acetamido-3-amino-2,3-dideoxy-alpha-D-glucuronate. UDP-2-acetamido-2-deoxy-alpha-D-ribo-hex-3-uluronate + L-Glutamate <=> UDP-2-acetamido-3-amino-2,3-dideoxy-alpha-D-glucuronate + 2-Oxoglutarate (R10141, EC 2.6.1.98). Catalysed by UDP-2-acetamido-2-deoxy-ribo-hexuluronate aminotransferase: OLMES_5517.
(4) UDP-2-acetamido-3-amino-2,3-dideoxy-alpha-D-glucuronate <=> UDP-2,3-diacetamido-2,3-dideoxy-alpha-D-glucuronate. Acetyl-CoA + UDP-2-acetamido-3-amino-2,3-dideoxy-alpha-D-glucuronate <=> CoA + UDP-2,3-diacetamido-2,3-dideoxy-alpha-D-glucuronate (R10100, EC 2.3.1.201). Catalysed by UDP-2-acetamido-3-amino-2,3-dideoxy-glucuronate N-acetyltransferase: OLMES_5516.
(5) UDP-2,3-diacetamido-2,3-dideoxy-alpha-D-glucuronate <=> UDP-2,3-diacetamido-2,3-dideoxy-alpha-D-mannuronate (R09600, EC 5.1.3.23). Catalysed by UDP-GlcNAc3NAcA epimerase: OLMES_5518.

## GABA (gamma-Aminobutyrate) shunt (module M00027, complete in this genome)
(1) L-Glutamate <=> 4-Aminobutanoate. L-Glutamate <=> 4-Aminobutanoate + CO2 (R00261, EC 4.1.1.15). Catalysed by glutamate decarboxylase: OLMES_4752.
(2) 4-Aminobutanoate <=> Succinate semialdehyde. 4-Aminobutanoate + 2-Oxoglutarate <=> Succinate semialdehyde + L-Glutamate (R01648, EC 2.6.1.19). Catalysed by 4-aminobutyrate aminotransferase: OLMES_1546.
(3) Succinate semialdehyde <=> Succinate. Succinate semialdehyde + NAD+ + H2O <=> Succinate + NADH + H+ (R00713, EC 1.2.1.16). Catalysed by succinate-semialdehyde dehydrogenase / glutarate-semialdehyde dehydrogenase: OLMES_1544. Alternatively: Succinate semialdehyde + NADP+ + H2O <=> Succinate + NADPH + H+ (R00714, EC 1.2.1.16, 1.2.1.79). Catalysed by succinate-semialdehyde dehydrogenase / glutarate-semialdehyde dehydrogenase: OLMES_1544.

## Adenine ribonucleotide biosynthesis, IMP => ADP,ATP (module M00049, complete in this genome)
(1) IMP <=> N6-(1,2-Dicarboxyethyl)-AMP. GTP + IMP + L-Aspartate <=> GDP + Orthophosphate + N6-(1,2-Dicarboxyethyl)-AMP (R01135, EC 6.3.4.4). Catalysed by adenylosuccinate synthase: OLMES_1839, OLMES_5551.
(2) N6-(1,2-Dicarboxyethyl)-AMP <=> AMP. N6-(1,2-Dicarboxyethyl)-AMP <=> Fumarate + AMP (R01083, EC 4.3.2.2). Catalysed by adenylosuccinate lyase: OLMES_2054.
(3) AMP <=> ADP. ATP + AMP <=> 2 ADP (R00127, EC 2.7.4.3). Catalysed by adenylate kinase: OLMES_4420.
(4) ADP <=> ATP. ATP + NDP <=> ADP + Nucleoside triphosphate (R00331, EC 2.7.4.6). Catalysed by nucleoside-diphosphate kinase: OLMES_2483.

## CMP-KDO biosynthesis, ribulose-5P => CMP-KDO (module M00063, complete in this genome)
(1) D-Ribulose 5-phosphate <=> D-Arabinose 5-phosphate. D-Arabinose 5-phosphate <=> D-Ribulose 5-phosphate (R01530, EC 5.3.1.13). Catalysed by arabinose-5-phosphate isomerase: OLMES_1897.
